Cardiolipin Biosynthesis CL(22:5(7Z,10Z,13Z,16Z,19Z)/16:0/20:2(11Z,14Z)/18:2(9Z,12Z)) (SMP0234103)

Organism: Homo sapiens
Category: Metabolite Pathway / Metabolic

Summary:
Cardiolipin (CL) is an important component of the inner mitochondrial membrane where it constitutes about 20% of the total lipid composition. It is essential for the optimal function of numerous enzymes that are involved in mitochondrial energy metabolism (Wikipedia). Cardiolipin biosynthesis occurs mainly in the mitochondria, but there also exists an alternative synthesis route for CDP-diacylglycerol that takes place in the endoplasmic reticulum. This second route may supplement this pathway. All membrane-localized enzymes are coloured dark green in the image. First, dihydroxyacetone phosphate (or glycerone phosphate) from glycolysis is used by the cytosolic enzyme glycerol-3-phosphate dehydrogenase [NAD(+)] to synthesize sn-glycerol 3-phosphate. Second, the mitochondrial outer membrane enzyme glycerol-3-phosphate acyltransferase esterifies an acyl-group to the sn-1 position of sn-glycerol 3-phosphate to form 1-acyl-sn-glycerol 3-phosphate (lysophosphatidic acid or LPA). Third, the enzyme 1-acyl-sn-glycerol-3-phosphate acyltransferase converts LPA into phosphatidic acid (PA or 1,2-diacyl-sn-glycerol 3-phosphate) by esterifying an acyl-group to the sn-2 position of the glycerol backbone. PA is then transferred to the inner mitochondrial membrane to continue cardiolipin synthesis. Fourth, magnesium-dependent phosphatidate cytidylyltransferase catalyzes the conversion of PA into CDP-diacylglycerol. Fifth, CDP-diacylglycerol--glycerol-3-phosphate 3-phosphatidyltransferase synthesizes phosphatidylglycerophosphate (PGP). Sixth, phosphatidylglycerophosphatase and protein-tyrosine phosphatase dephosphorylates PGP to form phosphatidylglycerol (PG). Last, cardiolipin synthase catalyzes the synthesis of cardiolipin by transferring a phosphatidyl group from a second CDP-diacylglycerol to PG. It requires a divalent metal cation cofactor.

Reactions among these elements:
1. Cytidine triphosphate + PA(22:5(7Z,10Z,13Z,16Z,19Z)/16:0) => Pyrophosphate + CDP-DG(22:5(7Z,10Z,13Z,16Z,19Z)/16:0); catalyst: Phosphatidate cytidylyltransferase 2 (CDS2)
2. Dihydroxyacetone phosphate + NADH => Glycerol 3-phosphate + NAD; catalyst: Glycerol-3-phosphate dehydrogenase [NAD(+)], cytoplasmic (GPD1)
3. CDP-DG(22:5(7Z,10Z,13Z,16Z,19Z)/16:0) + Glycerol 3-phosphate => PGP(22:5(7Z,10Z,13Z,16Z,19Z)/16:0) + Cytidine monophosphate; catalyst: CDP-diacylglycerol--glycerol-3-phosphate 3-phosphatidyltransferase, mitochondrial (PGS1)
4. Clupanodonoyl-CoA + Glycerol 3-phosphate => Coenzyme A + LysoPA(22:5(7Z,10Z,13Z,16Z,19Z)/0:0); catalyst: Glycerol-3-phosphate acyltransferase (GPAM)

Proteins:
Glycerol-3-phosphate dehydrogenase [NAD(+)], cytoplasmic (GPD1, P21695); 1-Acyl-sn-glycerol-3-phosphate acyltransferase epsilon (AGPAT5, Q9NUQ2); Phosphatidate cytidylyltransferase 2 (CDS2, O95674); CDP-diacylglycerol--glycerol-3-phosphate 3-phosphatidyltransferase, mitochondrial (PGS1, Q32NB8); Phosphatidylglycerophosphatase and protein-tyrosine phosphatase 1 (PTPMT1, Q8WUK0); Cardiolipin synthase (CRLS1, Q9UJA2); Glycerol-3-phosphate acyltransferase

Genes in the diagram:
GPAM

Metabolites:
CDP-DG(20:2(11Z,14Z)/18:2(9Z,12Z)); CDP-DG(22:5(7Z,10Z,13Z,16Z,19Z)/16:0); Clupanodonoyl-CoA; Coenzyme A; Cytidine monophosphate; Cytidine triphosphate; Dihydroxyacetone phosphate; Glycerol 3-phosphate; Hydrogen Ion; LysoPA(22:5(7Z,10Z,13Z,16Z,19Z)/0:0); NAD; NADH; PA(22:5(7Z,10Z,13Z,16Z,19Z)/16:0); PG(16:0/16:0); PGP(22:5(7Z,10Z,13Z,16Z,19Z)/16:0); Phosphate; Pyrophosphate; Water

References:
PMID 16678169, PMID 21173190, PMID 22409430, PMID 16460752, PMID 24549054, PMID 7772607, PMID 14702039, PMID 17974005